Arginine and proline metabolism in Mesomycoplasma hyopneumoniae J
Subsystem of KBase model GCF_000008205.1, a genome-scale metabolic model of Mesomycoplasma hyopneumoniae J. It holds 3 reactions.
The model file names no subsystems; reactions are grouped by the subsystem or pathway that their identifiers have in BiGG, VMH, KEGG or MetaCyc, so a group may be only a fragment of its pathway.

reaction | equation | compartment | EC | gene rule | PMID
rxn02374_c0: L-glutamate 5-semialdehyde dehydratase (spontaneous) | L-Glutamate5-semialdehyde → H2O + H+ + 1-Pyrroline-5-carboxylate | cytosol | - | - | -
rxn00929_c0: L-Proline:NAD+ 5-oxidoreductase | NADH + 2 H+ + 1-Pyrroline-5-carboxylate → NAD + L-Proline | cytosol | 1.5.1.2 | - | -
rxn00470_c0: L-ornithine carboxy-lyase (putrescine-forming) | Ornithine + H+ → CO2 + Putrescine | cytosol | 4.1.1.17 | - | -